One subsystem of GCA_003315195.1 (dienerlab/2026_strain_course), a genome-scale metabolic model of an organism or community that the file does not name: 5 reactions and 1 gene.

1. GTP 7,8-8,9-dihydrolase, EC 3.5.4.16
   H2O + GTP => 2 H+ + Formate + 7,8-Dihydroneopterin 3'-triphosphate  (cytosol)
   Genes: QNRV01000002_1_139

2. formamidopyrimidine nucleoside triphosphate amidohydrolase, EC 3.5.4.16
   H2O + Formamidopyrimidine nucleoside triphosphate <=> H+ + Formate + 2,5-Diaminopyrimidine nucleoside triphosphate  (cytosol)
   Genes: QNRV01000002_1_139

3. 2,5-Diaminopyrimidine nucleoside triphosphate mutase, EC 3.5.4.16
   2,5-Diaminopyrimidine nucleoside triphosphate <=> 2,5-Diamino-6-(5'-triphosphoryl-3',4'-trihydroxy-2'-oxopentyl)- amino-4-oxopyrimidine  (cytosol)
   Genes: QNRV01000002_1_139

4. 2-Amino-4-hydroxy-6-(erythro-1,2,3-trihydroxypropyl) dihydropteridine triphosphate hydrolase, EC 3.5.4.16
   2,5-Diamino-6-(5'-triphosphoryl-3',4'-trihydroxy-2'-oxopentyl)- amino-4-oxopyrimidine => H2O + 7,8-Dihydroneopterin 3'-triphosphate  (cytosol)
   Genes: QNRV01000002_1_139

5. GTP 8,9-hydrolase, EC 3.5.4.16
   H2O + GTP => H+ + Formamidopyrimidine nucleoside triphosphate  (cytosol)
   Genes: QNRV01000002_1_139

Subsystem: erythro-tetrahydrobiopterin biosynthesis I